Lactobacillus gasseri strain 494_LGAS (Tjmoutinho/Lactobacillus): genome-scale metabolic model of Lactobacillus gasseri
File 1596.33.xml in the GitHub repository Tjmoutinho/Lactobacillus.

The model has 911 reactions, 975 metabolites and 585 genes. Metabolites by compartment: cytosol 883, extracellular 92.
The model file names no subsystems; reactions are grouped by the subsystem or pathway that their identifiers have in BiGG, VMH, KEGG or MetaCyc, so a group may be only a fragment of its pathway.

Subsystems (reactions, genes):
- Reactions with no subsystem: 252, 238
- Transport: 96, 91
- Exchange and demand reactions: 93, 0
- Purine metabolism: 43, 36
- Pyrimidine metabolism: 41, 46
- Glycolysis / Gluconeogenesis: 19, 42
- Galactose metabolism: 17, 30
- Porphyrin and chlorophyll metabolism: 15, 3
- Amino sugar and nucleotide sugar metabolism: 14, 15
- Pentose phosphate pathway: 14, 24
- Starch and sucrose metabolism: 11, 18
- Glycine, serine and threonine metabolism: 11, 22
- Nicotinate and nicotinamide metabolism: 10, 16
- Pantothenate and CoA biosynthesis: 9, 7
- Alanine, aspartate and glutamate metabolism: 9, 13
- Terpenoid backbone biosynthesis: 9, 11
- Glycerophospholipid metabolism: 8, 12
- Pentose and glucuronate interconversions: 8, 12
- One carbon pool by folate: 8, 9
- Peptidoglycan biosynthesis: 7, 5
- Naphthalene degradation: 7, 5
- Ubiquinone and other terpenoid-quinone biosynthesis: 7, 2
- Propanoate metabolism: 6, 15
- Primary bile acid biosynthesis: 6, 2
- Vitamin B6 metabolism: 6, 8
- Arginine and proline metabolism: 6, 5
- Pyruvate metabolism: 6, 13
- Fatty acid elongation: 6, 1
- Fructose and mannose metabolism: 6, 12
- Anthocyanin biosynthesis: 6, 1
- Folate biosynthesis: 6, 2
- Thiamine metabolism: 6, 6
- Streptomycin biosynthesis: 5, 14
- Tryptophan metabolism: 5, 5
- Sphingolipid metabolism: 4, 4
- Cysteine and methionine metabolism: 4, 10
- Atrazine degradation: 4, 4
- Retinol metabolism: 4, 3
- Glyoxylate and dicarboxylate metabolism: 4, 4
- Tyrosine metabolism: 4, 5
- Geraniol degradation: 3, 3
- Riboflavin metabolism: 3, 3
- Carbon fixation in photosynthetic organisms: 3, 6
- superpathway of chorismate metabolism: 3, 1
- Lysine biosynthesis: 3, 0
- Drug metabolism - cytochrome P450: 3, 2
- Histidine metabolism: 3, 8
- Glutathione metabolism: 3, 6
- Valine, leucine and isoleucine degradation: 3, 1
- D-Glutamine and D-glutamate metabolism: 3, 2
- Limonene and pinene degradation: 2, 3
- Methane metabolism: 2, 5
- Citrate cycle (TCA cycle): 2, 4
- Ascorbate and aldarate metabolism: 2, 5
- Taurine and hypotaurine metabolism: 2, 3
- Phenylalanine metabolism: 2, 3
- Fatty Acid Degradation: 2, 3
- Steroid biosynthesis: 2, 1
- Ether lipid metabolism: 2, 1
- Polycyclic aromatic hydrocarbon degradation: 2, 3
- Chloroalkane and chloroalkene degradation: 2, 2
- D-Alanine metabolism: 2, 4
- Carotenoid biosynthesis: 2, 2
- Glycosphingolipid biosynthesis - ganglio series: 2, 2
- Benzoate degradation: 2, 1
- C5-Branched dibasic acid metabolism: 2, 3
- glycine betaine biosynthesis IV (from glycine): 2, 0
- Fatty acid biosynthesis: 2, 0
- S-adenosyl-L-methionine cycle I: 1, 1
- superpathway of (Kdo)2-lipid A biosynthesis: 1, 1
- (aminomethyl)phosphonate degradation: 1, 1
- beta-Alanine metabolism: 1, 1
- Phosphonate and phosphinate metabolism: 1, 1
- iron reduction and absorption: 1, 2
- 2-deoxy-D-glucose 6-phosphate degradation: 1, 1
- pyruvate fermentation to opines: 1, 1
- L-proline biosynthesis II (from arginine): 1, 7
- poly(ribitol phosphate) wall teichoic acid biosynthesis I (B. subtilis): 1, 1
- fructan biosynthesis: 1, 5
- glycerol degradation I: 1, 1
- citrate lyase activation: 1, 1
- Inositol phosphate metabolism: 1, 1
- Clavulanic acid biosynthesis: 1, 1
- Synthesis and degradation of ketone bodies: 1, 1
- succinoglycan biosynthesis: 1, 1
- Lysine degradation: 1, 0
- Flavone and flavonol biosynthesis: 1, 3
- Butanoate metabolism: 1, 1
- rubber biosynthesis: 1, 1
- Nitrogen metabolism: 1, 2
- sophoraflavanone G biosynthesis: 1, 1
- heterolactic fermentation: 1, 1
- ATP biosynthesis: 1, 4
- Lipopolysaccharide biosynthesis: 1, 1
- superpathway of methylglyoxal degradation: 1, 1
- aerobic respiration I (cytochrome c): 1, 1
- dibenzothiophene desulfurization: 1, 3
- lactose degradation II: 1, 1
- Cyanoamino acid metabolism: 1, 3
- ophiobolin F biosynthesis: 1, 1
- Metabolism of xenobiotics by cytochrome P450: 1, 2
- L-lysine biosynthesis V: 1, 3
- Glycerolipid metabolism: 1, 2
- Drug metabolism - other enzymes: 1, 1
- sedoheptulose bisphosphate bypass: 1, 4
- pentose phosphate pathway (oxidative branch) I: 1, 1
- superpathway of pentose and pentitol degradation: 1, 3
- enterobacterial common antigen biosynthesis: 1, 0
- L-leucine degradation I: 1, 0
- Valine, leucine and isoleucine biosynthesis: 1, 0
- L-isoleucine degradation I: 1, 0

Biomass reaction GramPositiveBiomass auto biomass: 41.2914 ATP + 0.00793966 NAD + 0.00793966 NADP + 0.00793966 CoA + 0.00793966 FAD + 0.00793966 Pyridoxal phosphate + 0.00793966 S-Adenosyl-L-methionine + 0.261005 L-Glutamate + 0.00793966 Heme + 0.00793966 Mn2+ + 0.409331 Glycine + 0.00793966 Zn2+ + 0.267561 L-Alanine + 0.0424026 GTP + 0.323695 L-Lysine + 0.148326 L-Aspartate + 0.00793966 GSH + 0.00793966 Sulfate + 0.193398 L-Arginine + 0.0261242 CTP + 0.261005 L-Glutamine + 0.216753 L-Serine + 0.00793966 TPP + 0.00793966 Cu2+ + 0.113498 L-Methionine + 0.0282247 UTP + 0.00793966 Ca2+ + 0.0544956 L-Tryptophan + 0.176189 L-Phenylalanine + 41.257 H+ + 0.11104 L-Tyrosine + 0.056954 L-Cysteine + 0.00793966 Tetrahydrofolate + 0.00793966 Cl- + 0.34746 L-Leucine + 0.017613 dATP + 0.00793966 Putrescine + 0.0819482 L-Histidine + 0.161028 L-Proline + 0.148326 L-Asparagine + 0.00793966 Co2+ + 0.307716 L-Valine + 0.186842 L-Threonine + 0.00793966 Calomide + 0.00793966 10-Formyltetrahydrofolate + 0.00793966 K+ + 0.00793966 Riboflavin + 0.00926474 dGTP + 0.00793966 Mg + 0.00793966 Spermidine + 0.270429 L-Isoleucine + 0.00793966 5-Methyltetrahydrofolate + 0.00926474 dCTP + 0.017613 TTP + 0.00793966 Siroheme + 0.00180606 Bactoprenyl diphosphate + 0.00793966 Fe2+ + 0.00793966 fe3 + 0.00180606 tcam + 0.00793966 ACP + 0.00793966 2-Demethylmenaquinone 8 + 0.00793966 Menaquinone 8 + 0.00858713 phosphatidylethanolamine dioctadecanoyl + 0.00858713 Phosphatidylglycerol dioctadecanoyl + 0.00793966 Ubiquinone-8 + 0.00180606 Peptidoglycan polymer (n subunits) + 0.00180606 glycerol teichoic acid (n=45), linked, unsubstituted + 0.00180606 glycerol teichoic acid (n=45), linked, D-ala substituted + 0.00180606 glycerol teichoic acid (n=45), linked, glucose substituted + 0.00858713 Diisoheptadecanoylphosphatidylethanolamine + 0.00858713 Dianteisoheptadecanoylphosphatidylethanolamine + 0.00858713 Diisoheptadecanoylphosphatidylglycerol + 0.00858713 Dianteisoheptadecanoylphosphatidylglycerol + 0.00180606 Stearoyllipoteichoic acid (n=24), linked, unsubstituted + 0.00180606 Isoheptadecanoyllipoteichoic acid (n=24), linked, unsubstituted + 0.00180606 Anteisoheptadecanoyllipoteichoic acid (n=24), linked, unsubstituted + 0.00180606 Stearoyllipoteichoic acid (n=24), linked, glucose substituted + 0.00180606 Isoheptadecanoyllipoteichoic acid (n=24), linked, glucose substituted + 0.00180606 Anteisoheptadecanoyllipoteichoic acid (n=24), linked, glucose substituted + 0.00180606 Stearoyllipoteichoic acid (n=24), linked, N-acetyl-D-glucosamine + 0.00180606 Isoheptadecanoyllipoteichoic acid (n=24), linked, N-acetyl-D-glucosamine + 0.00180606 Anteisoheptadecanoyllipoteichoic acid (n=24), linked, N-acetyl-D-glucosamine + 0.00180606 Stearoyllipoteichoic acid (n=24), linked, D-alanine substituted + 0.00180606 Isoheptadecanoyllipoteichoic acid (n=24), linked, D-alanine substituted + 0.00180606 Anteisoheptadecanoyllipoteichoic acid (n=24), linked, D-alanine substituted + 0.00858713 Stearoylcardiolipin (B. subtilis) + 0.00858713 Isoheptadecanoylcardiolipin (B. subtilis) + 0.00858713 Anteisoheptadecanoylcardiolipin (B. subtilis) + Protein biosynthesis + DNA replication + RNA transcription => 45.354 H2O + 41.257 ADP + 41.2491 Phosphate + 0.184902 PPi + 0.00793966 Dimethylbenzimidazole + 0.00793966 Cobinamide + Biomass + 0.00793966 apo-ACP + 0.00722423 Peptidoglycan polymer (n-1 subunits)